One subsystem of 1496.2543.PATRIC.KEGGprot.bhi (csbl/cdifficile_diet_interactions), a genome-scale metabolic model of an organism or community that the file does not name: 4 reactions and 1 gene.
The model file names no subsystems; reactions are grouped by the subsystem or pathway that their identifiers have in BiGG, VMH, KEGG or MetaCyc, so a group may be only a fragment of its pathway.

- Limonene + NADPH + O2 + H+ → (-)-trans-Carveol + H2O + NADP in the cytosol. (-)-Limonene,NADPH:oxygen oxidoreductase (6-hydroxylating) (EC 1.14.13.48), encoded by ag:AAC25032.
- NADP + (-)-trans-Carveol ⇌ Carvol + NADPH + H+ in the cytosol. Carveol Dehydrogenase (EC 1.1.1.243), encoded by ag:AAC25032.
- NADPH + O2 + H+ + Limonene → Perillyl alcohol + H2O + NADP in the cytosol. (-)-Limonene,NADPH:oxygen oxidoreductase (7-hydroxylating) (EC 1.14.13.49), encoded by ag:AAC25032.
- H2O + Geranyldiphosphate ⇌ Fenchyl alcohol + PPi + H+ in the cytosol. Geranyl-Diphosphate Diphosphate-Lyase [Cyclizing, (-)-Endo-Fenchol-Forming] (EC 4.2.3.10), no gene assigned.

Subsystem: Monoterpenoid biosynthesis